AGORA2 Ureaplasma urealyticum 4318: Vitamin B12 metabolism
Organism: Ureaplasma urealyticum 4318
6 reactions.

1. Cobinamide adenyltransferase (CBIAT), EC 2.5.1.17
   ATP + Cobinamide + proton <-> Adenosyl cobinamide + triphosphate(5-)  (cytosol)

2. Adenosyl cobinamide kinase (GTP) (ADOCBIK2), EC 2.7.1.156
   Adenosyl cobinamide + GTP -> Adenosyl cobinamide phosphate + GDP + proton  (cytosol)

3. Adenosyl cobinamide phosphate guanyltransferase (ACBIPGT), EC 2.7.1.156
   Adenosyl cobinamide phosphate + GTP + proton -> Adenosine-GDP-cobinamide + Diphosphate  (cytosol)

4. Adenosylcobalamin 5-phosphate synthase (ADOCBLS), EC 3.1.3.73
   Adenosine-GDP-cobinamide + N1-(alpha-D-ribosyl)-5,6-dimethylbenzimidazole -> Adenosylcobalamin + GMP + proton  (cytosol)

5. Oxygen Independent coproporphyrinogen-III oxidase (CPPPGO2), EC 1.3.99.22
   2 S-Adenosyl-L-methionine + Coproporphyrinogen III -> 2 Carbon dioxide + 2 5-Deoxyadenosine + 2 L-methionine + Protoporphyrinogen IX  (cytosol)

6. alpha-ribazole 5-phosphate phosphatase (RZ5PP), EC 3.1.3.-
   N1-(5-Phospho-alpha-D-ribosyl)-5,6-dimethylbenzimidazole + Water -> hydrogenphosphate + N1-(alpha-D-ribosyl)-5,6-dimethylbenzimidazole  (cytosol)